Pathway: Inositol phosphate metabolism - Escherichia coli O157:H7 TW14359 (EHEC)
KEGG pathway etw00562
Organism: Escherichia coli O157:H7 TW14359 (EHEC) (Prokaryotes > Bacteria > Enterobacteria > Escherichia)
Genes are placed on KEGG's reference pathway by orthology. The organism may not use every step.
Class: Metabolism > Carbohydrate metabolism

Reactions
1D-myo-Inositol 3-phosphate => myo-Inositol. 1D-myo-Inositol 3-phosphate + H2O <=> myo-Inositol + Orthophosphate (R01187, EC 3.1.3.25). Catalysed by myo-inositol-1(or 4)-monophosphatase: suhB (ECSP_3477).
Inositol 1-phosphate => myo-Inositol. Inositol 1-phosphate + H2O <=> myo-Inositol + Orthophosphate (R01185, EC 3.1.3.25). Catalysed by myo-inositol-1(or 4)-monophosphatase: suhB.
Glycerone phosphate => D-Glyceraldehyde 3-phosphate. D-Glyceraldehyde 3-phosphate <=> Glycerone phosphate (R01015, EC 5.3.1.1). Catalysed by triosephosphate isomerase (TIM): tpiA (ECSP_4982).
myo-Inositol 4-phosphate => myo-Inositol. myo-Inositol 4-phosphate + H2O <=> myo-Inositol + Orthophosphate (R01186, EC 3.1.3.25). Catalysed by myo-inositol-1(or 4)-monophosphatase: suhB.
Phytic acid => Inositol 1,2,3,5,6-pentakisphosphate. Phytic acid + H2O <=> Inositol 1,2,3,5,6-pentakisphosphate + Orthophosphate (R03372, EC 3.1.3.26). Catalysed by 4-phytase / acid phosphatase: appA (ECSP_1149).

Compounds on the reference map, across all species
Acetyl-CoA; D-Glucose 6-phosphate; Glycerone phosphate; D-Glyceraldehyde 3-phosphate; myo-Inositol; D-Glucuronate; 3-Oxopropanoate; D-Tagaturonate; 1,2-Diacyl-sn-glycerol; 2,4,6/3,5-Pentahydroxycyclohexanone; Inositol 1-phosphate; 1-Phosphatidyl-D-myo-inositol; Phytic acid; 1D-myo-Inositol 1,4-bisphosphate; 1D-myo-Inositol 1,3,4-trisphosphate; D-myo-Inositol 1,4,5-trisphosphate; 1D-myo-Inositol 1,3,4,5-tetrakisphosphate; 1-Phosphatidyl-1D-myo-inositol 4-phosphate; 1D-myo-Inositol 1,3,4,5,6-pentakisphosphate; myo-Inositol 4-phosphate; D-Bornesitol; L-Bornesitol; 1D-myo-Inositol 3-phosphate; D-myo-Inositol 1,3-bisphosphate; D-myo-Inositol 3,4-bisphosphate; 3D-3,5/4-Trihydroxycyclohexane-1,2-dione; 1D-myo-Inositol 1,3,4,6-tetrakisphosphate; 1D-myo-Inositol 3,4,5,6-tetrakisphosphate; 1-Phosphatidyl-1D-myo-inositol 3-phosphate; D-myo-Inositol 1,2,4,5,6-pentakisphosphate; Inositol 1,2,3,5,6-pentakisphosphate; 1-Phosphatidyl-D-myo-inositol 4,5-bisphosphate; Phosphatidylinositol-3,4,5-trisphosphate; scyllo-Inositol; 2-Deoxy-5-keto-D-gluconic acid; 2-Deoxy-5-keto-D-gluconic acid 6-phosphate; 1-Diphosinositol pentakisphosphate; 5-PP-InsP5; 1-Phosphatidyl-1D-myo-inositol 3,4-bisphosphate; 1D-myo-Inositol 1,4,5,6-tetrakisphosphate; 1-Phosphatidyl-1D-myo-inositol 3,5-bisphosphate; 1-Phosphatidyl-1D-myo-inositol 5-phosphate; 5-Deoxy-D-glucuronate; CDP-1L-myo-inositol; Bis(1L-myo-inositol)-3,1'-phosphate 1-phosphate; 1D-chiro-Inositol; 1-Keto-D-chiro-inositol; 1D-myo-Inositol 1,5-bis(diphosphate) 2,3,4,6-tetrakisphosphate; 3-Dehydro-scyllo-inosose; 5-Dehydro-L-gluconate

Related pathways
Glycolysis / Gluconeogenesis; Citrate cycle (TCA cycle); Pentose and glucuronate interconversions; Glycerophospholipid metabolism
